iLJ478 (SBRG/bigg_models_data): Alternate Carbon Metabolism
Organism: Thermotoga maritima MSB8
10 reactions and 13 genes.

1. alcohol dehydrogenase (glycerol), EC 1.1.1.21, 1.1.1.72
   D-Glyceraldehyde + H+ + NADH <-> Glycerol + NAD+  (cytosol)
   Genes: TM_0111 and TM_0920

2. Glycerol dehydrogenase reversible
   Glycerol + NAD+ <-> Dihydroxyacetone + H+ + NADH  (cytosol)
   Genes: TM_0423

3. glycerol kinase, EC 2.7.1.30
   ATP + Glycerol -> ADP + Glycerol 3-phosphate + H+  (cytosol)
   Genes: TM_0952 or TM_1430

4. glycerol-3-phosphate dehydrogenase (NAD), EC 1.1.1.8, 1.1.1.94
   Glycerol 3-phosphate + NAD+ <-> Dihydroxyacetone phosphate + H+ + NADH  (cytosol)
   Genes: TM_1432 or TM_0378

5. alkaline phosphatase, EC 3.1.3, 3.1.3.1, 3.1.3.2
   Dihydroxyacetone phosphate + H2O -> Dihydroxyacetone + Phosphate  (cytosol)
   Genes: TM_0156

6. hexokinase (D-mannose:ATP), EC 2.7.1.1, 2.7.1.7
   ATP + D-Mannose -> ADP + H+ + D-Mannose 6-phosphate  (cytosol)

7. mannose-6-phosphate isomerase, EC 5.3.1.8
   D-Mannose 6-phosphate <-> D-Fructose 6-phosphate  (cytosol)
   Genes: TM_0736

8. b-galactosidase, EC 3.2.1.108, 3.2.1.23
   H2O + Lactose -> D-Galactose + D-Glucose  (cytosol)
   Genes: TM_1195 or TM_1193

9. alpha-glucosidase, EC 3.2.1.20
   H2O + Maltose -> 2 D-Glucose  (cytosol)
   Genes: TM_1834

10. xylulokinase, EC 2.7.1.17
   ATP + D-Xylulose -> ADP + H+ + D-Xylulose 5-phosphate  (cytosol)
   Genes: TM_0116

Genes: TM_0111, TM_0920, TM_0156, TM_1432, TM_0378, TM_0423, TM_0952, TM_1430, TM_1195, TM_1193, TM_1834, TM_0736, TM_0116